Pathway: Cyanoamino acid metabolism - Campylobacter jejuni subsp. jejuni ICDCCJ07001
KEGG pathway cjn00460
Organism: Campylobacter jejuni subsp. jejuni ICDCCJ07001 (Prokaryotes > Bacteria > Campylobacterota > Campylobacter)
Genes are placed on KEGG's reference pathway by orthology. The organism may not use every step.
Class: Metabolism > Metabolism of other amino acids

Reactions
  alpha-Aminopropiononitrile => Alanine. alpha-Aminopropiononitrile + 2 H2O <=> Alanine + Ammonia (R03542, EC 3.5.5.1). Catalysed by nitrilase: ICDCCJ07001_1020.
  gamma-Amino-gamma-cyanobutanoate => Glutamate. gamma-Amino-gamma-cyanobutanoate + 2 H2O <=> Glutamate + Ammonia (R01887, EC 3.5.5.1). Catalysed by nitrilase: ICDCCJ07001_1020.
  L-Asparagine => L-Aspartate. L-Asparagine + H2O <=> L-Aspartate + Ammonia (R00485, EC 3.5.1.1). Catalysed by L-asparaginase: ICDCCJ07001_25.
  3-Cyano-L-alanine => gamma-Glutamyl-beta-cyanoalanine. 3-Cyano-L-alanine + L-Glutamate <=> gamma-Glutamyl-beta-cyanoalanine + H2O (R03970, EC 2.3.2.2). Catalysed by gamma-glutamyltranspeptidase / glutathione hydrolase: ICDCCJ07001_35.
  3-Aminopropiononitrile => gamma-Glutamyl-beta-aminopropiononitrile. 3-Aminopropiononitrile + L-Glutamate <=> gamma-Glutamyl-beta-aminopropiononitrile + H2O (R03971, EC 2.3.2.2). Catalysed by gamma-glutamyltranspeptidase / glutathione hydrolase: ICDCCJ07001_35.
  Glycine <=> L-Serine. 5,10-Methylenetetrahydrofolate + Glycine + H2O <=> Tetrahydrofolate + L-Serine (R00945, EC 2.1.2.1). Catalysed by glycine hydroxymethyltransferase: ICDCCJ07001_366.
